Pathway: Cobalamin transport and metabolism - Cereibacter sphaeroides ATCC 17029
KEGG pathway rsh04980
Organism: Cereibacter sphaeroides ATCC 17029 (Prokaryotes > Bacteria > Alphaproteobacteria > Cereibacter)
Derived from the reference map by orthology, which does not show that the pathway is active here.
Class: Organismal Systems > Digestive system

## Interactions and regulation (reference wiring, genes placed by orthology)
* Rsph17029_3660 [MMAB]/Rsph17029_0325 [MMAB] activates Cob(II)alamin by binding.
* Cobamide coenzyme activates Rsph17029_0867 [MUT].
* Cobamide coenzyme binds Rsph17029_3656 [MMAA]/Rsph17029_0725 [MMAA].
* Rsph17029_3656 [MMAA]/Rsph17029_0725 [MMAA] binds Rsph17029_0867 [MUT].

## Genes
* Rsph17029_3660: ATP:cob(I)alamin adenosyltransferase [K00798; EC 2.5.1.17]
* Rsph17029_0325: ATP:cob(I)alamin adenosyltransferase [K00798; EC 2.5.1.17]
* Rsph17029_3656: LAO/AO transport system ATPase [K07588; EC 3.6.5.-]
* Rsph17029_0725: LAO/AO transport system ATPase [K07588; EC 3.6.5.-]
* Rsph17029_0867: methylmalonyl-CoA mutase [K01847; EC 5.4.99.2]
* Rsph17029_0799: homocysteine S-methyltransferase [K00548; EC 2.1.1.13]
* Rsph17029_1410: Methionine synthase [K00548; EC 2.1.1.13]
* Rsph17029_2997: methionine synthase (B12-dependent) [K00548; EC 2.1.1.13]
* Rsph17029_2998: methionine synthase (B12-dependent) [K00548; EC 2.1.1.13]
